Alanine and aspartate metabolism in Streptococcus parasanguinis ATCC 15912
Subsystem of AGORA2 Streptococcus parasanguinis ATCC 15912, a genome-scale metabolic model of Streptococcus parasanguinis ATCC 15912, version 2.01. It holds 8 reactions and 7 genes.

- L-alanine + H2O + NAD+ -> H+ + NADH + Ammonium + Pyruvate in the cytosol. L-alanine dehydrogenase (EC 1.4.1.1), encoded by 760570.3.366.peg.
- L-alanine <-> D-alanine in the cytosol. Alanine Racemase (EC 5.1.1.1), encoded by 760570.3.200.peg.
- 2 D-alanine + ATP -> ADP + D-Alanyl-D-alanine + H+ + phosphate in the cytosol. D-alanine--D-alanine ligase (EC 6.3.2.4), no gene assigned.
- N(omega)-(L-Arginino)succinate <-> L-arginine + Fumarate in the cytosol. Argininosuccinate Lyase (EC 4.3.2.1), encoded by 760570.3.546_25.peg.
- N-acetyl-L-aspartate(2-) + H2O -> Acetate + L-aspartate in the cytosol. N-Acetyl-L-Aspartate Amidohydrolase (EC 3.5.1.15), encoded by HMPREF0833_RS05390.
- L-aspartate + ATP + Ammonium -> AMP + L-asparagine + H+ + Diphosphate in the cytosol. asparagine synthetase (EC 6.3.1.1), encoded by 760570.3.1296.peg.
- L-asparagine + H2O -> L-aspartate + Ammonium in the cytosol. L-Asparagine Amidohydrolase / Cyanoamino Acid Metabolism / Nitrogen Metabolism Ec:3.5.1.1 Ec:3.5.1.38, encoded by 760570.3.202_15.peg.
- 2-Oxoglutarate + L-aspartate <-> L-glutamate + Oxaloacetate in the cytosol. Aspartate Transaminase (EC 2.6.1.1), encoded by 760570.3.712.peg.

Genes: 760570.3.366.peg, 760570.3.200.peg, 760570.3.546_25.peg, 760570.3.1296.peg, 760570.3.712.peg, HMPREF0833_RS05390, 760570.3.202_15.peg